Cardiolipin Biosynthesis CL(a-13:0/i-21:0/i-19:0/a-17:0)[rac] (SMP0483620)

Organism: Homo sapiens
Category: Metabolite Pathway / Metabolic

Summary:
Cardiolipin (CL) is an important component of the inner mitochondrial membrane where it constitutes about 20% of the total lipid composition. It is essential for the optimal function of numerous enzymes that are involved in mitochondrial energy metabolism (Wikipedia). Cardiolipin biosynthesis occurs mainly in the mitochondria, but there also exists an alternative synthesis route for CDP-diacylglycerol that takes place in the endoplasmic reticulum. This second route may supplement this pathway. All membrane-localized enzymes are coloured dark green in the image. First, dihydroxyacetone phosphate (or glycerone phosphate) from glycolysis is used by the cytosolic enzyme glycerol-3-phosphate dehydrogenase [NAD(+)] to synthesize sn-glycerol 3-phosphate. Second, the mitochondrial outer membrane enzyme glycerol-3-phosphate acyltransferase esterifies an acyl-group to the sn-1 position of sn-glycerol 3-phosphate to form 1-acyl-sn-glycerol 3-phosphate (lysophosphatidic acid or LPA). Third, the enzyme 1-acyl-sn-glycerol-3-phosphate acyltransferase converts LPA into phosphatidic acid (PA or 1,2-diacyl-sn-glycerol 3-phosphate) by esterifying an acyl-group to the sn-2 position of the glycerol backbone. PA is then transferred to the inner mitochondrial membrane to continue cardiolipin synthesis. Fourth, magnesium-dependent phosphatidate cytidylyltransferase catalyzes the conversion of PA into CDP-diacylglycerol. Fifth, CDP-diacylglycerol--glycerol-3-phosphate 3-phosphatidyltransferase synthesizes phosphatidylglycerophosphate (PGP). Sixth, phosphatidylglycerophosphatase and protein-tyrosine phosphatase dephosphorylates PGP to form phosphatidylglycerol (PG). Last, cardiolipin synthase catalyzes the synthesis of cardiolipin by transferring a phosphatidyl group from a second CDP-diacylglycerol to PG. It requires a divalent metal cation cofactor.

Proteins:
Glycerol-3-phosphate dehydrogenase [NAD(+)], cytoplasmic (GPD1, P21695); 1-Acyl-sn-glycerol-3-phosphate acyltransferase epsilon (AGPAT5, Q9NUQ2); Phosphatidate cytidylyltransferase 2 (CDS2, O95674); CDP-diacylglycerol--glycerol-3-phosphate 3-phosphatidyltransferase, mitochondrial (PGS1, Q32NB8); Phosphatidylglycerophosphatase and protein-tyrosine phosphatase 1 (PTPMT1, Q8WUK0); Cardiolipin synthase (CRLS1, Q9UJA2); Glycerol-3-phosphate acyltransferase

Genes in the diagram:
GPAM

Metabolites:
Anteisotridecanoyl-CoA; CDP-DG(a-13:0/i-21:0); CDP-DG(i-19:0/a-17:0); Coenzyme A; Cytidine monophosphate; Cytidine triphosphate; Dihydroxyacetone phosphate; Glycerol 3-phosphate; Hydrogen Ion; Isoheneicosanoyl-CoA; LysoPA(a-13:0/0:0); NAD; NADH; PA(a-13:0/i-21:0); PG(16:0/16:0); PGP(a-13:0/i-21:0); Phosphate; Pyrophosphate; Water

Reactions among these elements:
1. Dihydroxyacetone phosphate + NADH => Glycerol 3-phosphate + NAD; enzyme: Glycerol-3-phosphate dehydrogenase [NAD(+)], cytoplasmic (GPD1)
2. Anteisotridecanoyl-CoA + Glycerol 3-phosphate => Coenzyme A + LysoPA(a-13:0/0:0); enzyme: Glycerol-3-phosphate acyltransferase (GPAM)
3. LysoPA(a-13:0/0:0) + Isoheneicosanoyl-CoA => PA(a-13:0/i-21:0) + Coenzyme A; enzyme: 1-Acyl-sn-glycerol-3-phosphate acyltransferase epsilon (AGPAT5)
4. Cytidine triphosphate + PA(a-13:0/i-21:0) => Pyrophosphate + CDP-DG(a-13:0/i-21:0); enzyme: Phosphatidate cytidylyltransferase 2 (CDS2)
5. CDP-DG(a-13:0/i-21:0) + Glycerol 3-phosphate => PGP(a-13:0/i-21:0) + Cytidine monophosphate; enzyme: CDP-diacylglycerol--glycerol-3-phosphate 3-phosphatidyltransferase, mitochondrial (PGS1)

References:
PMID 16678169, PMID 21173190, PMID 22409430, PMID 18238778, PMID 24549054, PMID 7772607, PMID 14702039, PMID 17974005